Tyrosine, Tryptophan, and Phenylalanine Metabolism in Escherichia coli (genome 562.58133)
Subsystem of BiGGr 562_58133, a genome-scale metabolic model of Escherichia coli (genome 562.58133). It holds 24 reactions and 24 genes.
The model file names no subsystems; reactions are grouped by the subsystem or pathway that their identifiers have in BiGG, VMH, KEGG or MetaCyc, so a group may be only a fragment of its pathway.

- D-erythrose 4-phosphate(2-) + H2O + phosphonatoenolpyruvate → 7-phospho-2-dehydro-3-deoxy-D-arabino-heptonate + phosphate in the cytosol. 3-deoxy-D-arabino-heptulosonate 7-phosphate synthetase (EC 2.5.1.54), encoded by ODIAKINP_01313 or ODIAKINP_03399 or ODIAKINP_02371.
- 7-phospho-2-dehydro-3-deoxy-D-arabino-heptonate → 3-dehydroquinate + phosphate in the cytosol. 3-dehydroquinate synthase (EC 4.2.3.4), encoded by ODIAKINP_00414.
- 3-dehydroquinate → 3-dehydroshikimate + H2O in the cytosol. 3-dehydroquinate dehydratase, irreversible (EC 4.2.1.10), encoded by ODIAKINP_02383.
- 3-dehydroshikimate + hydron + NADPH(4-) ⇌ NADP(3-) + shikimate in the cytosol. shikimate dehydrogenase (EC 1.1.1.25, 1.1.1.282), encoded by ODIAKINP_00503 or ODIAKINP_02384.
- NADP(3-) + (-)-quinic acid → 3-dehydroquinate + 2 hydron + NADPH(4-) in the cytosol. Quinate dehydrogenase (NADP), encoded by ODIAKINP_02384.
- 1-(2-carboxylatophenylamino)-1-deoxy-D-ribulose 5-phosphate(3-) + hydron → (1S,2R)-1-C-(indol-3-yl)glycerol 3-phosphate(2-) + CO2 + H2O in the cytosol. indole-3-glycerol-phosphate synthase (EC 4.1.1.48), encoded by ODIAKINP_02859.
- (1S,2R)-1-C-(indol-3-yl)glycerol 3-phosphate(2-) → glyceraldehyde 3-phosphate(2-) + 3H-indole in the cytosol. tryptophan synthase (indoleglycerol phosphate) (EC 4.1.2.8, 4.2.1.20), encoded by ODIAKINP_02861 and ODIAKINP_02860.
- H2O + L-tryptophan zwitterion ⇌ 3H-indole + ammonium + pyruvate in the cytosol. Tryptophanase (L-tryptophan) (EC 4.1.99.1), encoded by ODIAKINP_04977.
- 3H-indole + L-serine → H2O + L-tryptophan zwitterion in the cytosol. tryptophan synthase (indole) (EC 4.2.1.122, 4.2.1.20), encoded by ODIAKINP_02861 and ODIAKINP_02860.
- (1S,2R)-1-C-(indol-3-yl)glycerol 3-phosphate(2-) + L-serine → glyceraldehyde 3-phosphate(2-) + H2O + L-tryptophan zwitterion in the cytosol. tryptophan synthase (indoleglycerol phosphate) (EC 4.2.1.20), encoded by ODIAKINP_02861 and ODIAKINP_02860.
- hydron + prephenate(2-) → CO2 + H2O + keto-phenylpyruvate in the cytosol. prephenate dehydratase (EC 4.2.1.51, 4.2.1.91), encoded by ODIAKINP_01315.
- 2-oxoglutarate(2-) + L-phenylalanine zwitterion ⇌ L-glutamate(1-) + keto-phenylpyruvate in the cytosol. phenylalanine transaminase (EC 2.6.1.1, 2.6.1.5, 2.6.1.57), encoded by ODIAKINP_04300 or ODIAKINP_03213 or ODIAKINP_04918.
- 2-oxoglutarate(2-) + L-tyrosine ⇌ 3-(4-hydroxyphenyl)pyruvate + L-glutamate(1-) in the cytosol. tyrosine transaminase (EC 2.6.1.1, 2.6.1.5, 2.6.1.57), encoded by ODIAKINP_04300 or ODIAKINP_03213 or ODIAKINP_04918.
- ATP(4-) + shikimate → ADP(3-) + hydron + 3-phosphonatoshikimate(3-) in the cytosol. shikimate kinase (EC 2.7.1.71), encoded by ODIAKINP_00413 or ODIAKINP_03784.
- phosphonatoenolpyruvate + 3-phosphonatoshikimate(3-) ⇌ 5-O-(1-carboxylatovinyl)-3-phosphonatoshikimate + phosphate in the cytosol. 3-phosphoshikimate 1-carboxyvinyltransferase (EC 2.5.1.19), encoded by ODIAKINP_03233.
- 5-O-(1-carboxylatovinyl)-3-phosphonatoshikimate → chorismate(2-) + phosphate in the cytosol. chorismate synthase (EC 4.2.3.5), encoded by ODIAKINP_01669.
- chorismate(2-) + L-glutamine → anthranilate + L-glutamate(1-) + hydron + pyruvate in the cytosol. anthranilate synthase (EC 4.1.3.27), encoded by ODIAKINP_02858 and ODIAKINP_02857.
- anthranilate + 5-O-phosphonato-alpha-D-ribofuranosyl diphosphate(5-) → diphosphate(3-) + N-(5-phosphonato-beta-D-ribosyl)anthranilate in the cytosol. anthranilate phosphoribosyltransferase (EC 2.4.2.18), encoded by ODIAKINP_02858.
- N-(5-phosphonato-beta-D-ribosyl)anthranilate → 1-(2-carboxylatophenylamino)-1-deoxy-D-ribulose 5-phosphate(3-) in the cytosol. phosphoribosylanthranilate isomerase (irreversible) (EC 5.3.1.24), encoded by ODIAKINP_02859.
- acetyl-CoA(4-) + anthranilate → N-acetylanthranilate + coenzyme A(4-) in the cytosol. acetyl-CoA:anthranilate acetyltransferase, encoded by ODIAKINP_02639.
- chorismate(2-) → prephenate(2-) in the cytosol. chorismate mutase (EC 5.4.99.5), encoded by ODIAKINP_01315 or ODIAKINP_01314.
- NAD(1-) + prephenate(2-) → 3-(4-hydroxyphenyl)pyruvate + CO2 + NADH(2-) in the cytosol. prephenate dehydrogenase (EC 1.3.1.12), encoded by ODIAKINP_01314.
- H2O + O(4)-phosphonatotyrosine(2-) → phosphate + L-tyrosine in the periplasm. phospho-L-tyrosine phosphatase (periplasmic), encoded by ODIAKINP_04302.
- NAD(1-) + (-)-quinic acid → 3-dehydroquinate + 2 hydron + NADH(2-) in the cytosol. Quinate dehydrogenase (EC 1.1.1.24, 1.1.1.282), encoded by ODIAKINP_02384.

Genes: ODIAKINP_00503, ODIAKINP_02384, ODIAKINP_04977, ODIAKINP_02861, ODIAKINP_02860, ODIAKINP_03233, ODIAKINP_02858, ODIAKINP_02857, ODIAKINP_01315, ODIAKINP_01314, ODIAKINP_01669, ODIAKINP_02859, ODIAKINP_02383, ODIAKINP_01313, ODIAKINP_03399, ODIAKINP_02371, ODIAKINP_04300, ODIAKINP_03213, ODIAKINP_04918, ODIAKINP_02639, ODIAKINP_04302, ODIAKINP_00413, ODIAKINP_03784, ODIAKINP_00414